Steroid degradation in Klebsiella aerogenes
Subsystem of 548.605 (emmamglass/ProbioticsAndWomensHealth), a genome-scale metabolic model of Klebsiella aerogenes. It holds 3 reactions and 3 genes.
The model file names no subsystems; reactions are grouped by the subsystem or pathway that their identifiers have in BiGG, VMH, KEGG or MetaCyc, so a group may be only a fragment of its pathway.
Identifiers like kbs:EPA93_33540 are KEGG genes, often of other species, which seem to stand in for this genome's matching genes.

1. Cholesterol:Nad+ 3-Oxidoreductase, EC 1.1.1.145, 5.3.3.1
   Cholesterol + NAD <-> Cholestenone + NADH + H+  (cytosol)
   Genes: kbs:EPA93_33540

2. Androsta-1,4-Diene-3,17-Dione,Nadh:Oxygen Oxidoreductase (9Alpha-Hydroxylating), EC 1.14.13.142
   1,4-Androstadiene-3,17-dione + NADH + O2 + H+ -> 9alpha-Hydroxyandrosta-1,4-diene-3,17-dione + H2O + NAD  (cytosol)
   Genes: toy:FO059_17470

3. 3-Hydroxy-9,10-Secoandrosta-1,3,5(10)-Triene-9,17-Dione,Fmnh2:Oxygen Oxidoreductase, EC 1.14.14.12
   3-HSA + O2 + FMNH2 -> 3,4-Dihydroxy-9,10-secoandrosta-1,3,5(10)-triene-9,17-dione + H2O + FMN  (cytosol)
   Genes: amq:AMETH_4838